A KEGG organism pathway
Organism: Rhizobium sp. 32-5/1 (Prokaryotes > Bacteria > Alphaproteobacteria > Rhizobium)
Derived from the reference map by orthology, which does not show that the pathway is active here.
Only part of this genome's gene assignments is listed here.

Genes
- cheR (P6U16_07330): chemotaxis protein methyltransferase CheR [K00575; EC 2.1.1.80]
- motA (P6U16_07265): chemotaxis protein MotA [K02556]
- cheD (P6U16_07315): chemotaxis protein CheD [K03411; EC 3.5.1.44]

This pathway is Bacterial chemotaxis - Rhizobium sp. 32-5/1.
KEGG pathway rhio02030
Class: Cellular Processes > Cell motility

Chemotaxis is the process by which cells sense chemical gradients in their environment and then move towards more favorable conditions. In chemotaxis, events at the receptors control autophosphorylation of the CheA histidine kinase, and the phosphohistidine is the substrate for the response regulator CheY, which catalyzes the transfer of the phosphoryl group to a conserved aspartate. The resulting CheY-P can interact with the switch mechanism in the motor. This interaction causes a change in behavior, such as in direction or speed of rotation of flagella.
